Cardiolipin Biosynthesis CL(18:1(9Z)/22:5(7Z,10Z,13Z,16Z,19Z)/20:3(11Z,14Z,17Z)/16:0) (SMP0216181, PW217874)

Organism: Homo sapiens
Category: Metabolite Pathway / Metabolic

Summary:
Cardiolipin (CL) is an important component of the inner mitochondrial membrane where it constitutes about 20% of the total lipid composition. It is essential for the optimal function of numerous enzymes that are involved in mitochondrial energy metabolism (Wikipedia). Cardiolipin biosynthesis occurs mainly in the mitochondria, but there also exists an alternative synthesis route for CDP-diacylglycerol that takes place in the endoplasmic reticulum. This second route may supplement this pathway. All membrane-localized enzymes are coloured dark green in the image. First, dihydroxyacetone phosphate (or glycerone phosphate) from glycolysis is used by the cytosolic enzyme glycerol-3-phosphate dehydrogenase [NAD(+)] to synthesize sn-glycerol 3-phosphate. Second, the mitochondrial outer membrane enzyme glycerol-3-phosphate acyltransferase esterifies an acyl-group to the sn-1 position of sn-glycerol 3-phosphate to form 1-acyl-sn-glycerol 3-phosphate (lysophosphatidic acid or LPA). Third, the enzyme 1-acyl-sn-glycerol-3-phosphate acyltransferase converts LPA into phosphatidic acid (PA or 1,2-diacyl-sn-glycerol 3-phosphate) by esterifying an acyl-group to the sn-2 position of the glycerol backbone. PA is then transferred to the inner mitochondrial membrane to continue cardiolipin synthesis. Fourth, magnesium-dependent phosphatidate cytidylyltransferase catalyzes the conversion of PA into CDP-diacylglycerol. Fifth, CDP-diacylglycerol--glycerol-3-phosphate 3-phosphatidyltransferase synthesizes phosphatidylglycerophosphate (PGP). Sixth, phosphatidylglycerophosphatase and protein-tyrosine phosphatase dephosphorylates PGP to form phosphatidylglycerol (PG). Last, cardiolipin synthase catalyzes the synthesis of cardiolipin by transferring a phosphatidyl group from a second CDP-diacylglycerol to PG. It requires a divalent metal cation cofactor.

Proteins:
Glycerol-3-phosphate dehydrogenase [NAD(+)], cytoplasmic (GPD1, P21695); 1-Acyl-sn-glycerol-3-phosphate acyltransferase epsilon (AGPAT5, Q9NUQ2); Phosphatidate cytidylyltransferase 2 (CDS2, O95674); CDP-diacylglycerol--glycerol-3-phosphate 3-phosphatidyltransferase, mitochondrial (PGS1, Q32NB8); Phosphatidylglycerophosphatase and protein-tyrosine phosphatase 1 (PTPMT1, Q8WUK0); Cardiolipin synthase (CRLS1, Q9UJA2); Glycerol-3-phosphate acyltransferase

Genes in the diagram:
GPAM

Metabolites:
CDP-DG(18:1(9Z)/22:5(7Z,10Z,13Z,16Z,19Z)); Clupanodonoyl-CoA; Coenzyme A; Cytidine monophosphate; Cytidine triphosphate; Dihydroxyacetone phosphate; Glycerol 3-phosphate; Hydrogen Ion; LysoPA(18:1(9Z)/0:0); NAD; NADH; Oleoyl-CoA; PA(18:1(9Z)/22:5(7Z,10Z,13Z,16Z,19Z)); PG(16:0/16:0); PGP(18:1(9Z)/22:5(7Z,10Z,13Z,16Z,19Z)); Phosphate; Pyrophosphate; Water

Reactions among these elements:
1. Dihydroxyacetone phosphate + NADH => Glycerol 3-phosphate + NAD; enzyme: Glycerol-3-phosphate dehydrogenase [NAD(+)], cytoplasmic (GPD1)
2. Oleoyl-CoA + Glycerol 3-phosphate => Coenzyme A + LysoPA(18:1(9Z)/0:0); enzyme: Glycerol-3-phosphate acyltransferase (GPAM), glycerol-3-phosphate acyltransferase
3. LysoPA(18:1(9Z)/0:0) + Clupanodonoyl-CoA => PA(18:1(9Z)/22:5(7Z,10Z,13Z,16Z,19Z)) + Coenzyme A; enzyme: 1-Acyl-sn-glycerol-3-phosphate acyltransferase epsilon (AGPAT5)
4. Cytidine triphosphate + PA(18:1(9Z)/22:5(7Z,10Z,13Z,16Z,19Z)) => Pyrophosphate + CDP-DG(18:1(9Z)/22:5(7Z,10Z,13Z,16Z,19Z)); enzyme: Phosphatidate cytidylyltransferase 2 (CDS2)
5. CDP-DG(18:1(9Z)/22:5(7Z,10Z,13Z,16Z,19Z)) + Glycerol 3-phosphate => PGP(18:1(9Z)/22:5(7Z,10Z,13Z,16Z,19Z)) + Cytidine monophosphate; enzyme: CDP-diacylglycerol--glycerol-3-phosphate 3-phosphatidyltransferase, mitochondrial (PGS1)

References:
PMID 16678169, PMID 21173190, PMID 22409430, PMID 16460752, PMID 24549054, PMID 7772607, PMID 14702039, PMID 17974005